Xylene degradation in Streptococcus pyogenes MGAS1882
Subsystem of 1010840.4 (emmamglass/PATHGENN), a genome-scale metabolic model of Streptococcus pyogenes MGAS1882. It holds 3 reactions and 3 genes.
The model file names no subsystems; reactions are grouped by the subsystem or pathway that their identifiers have in BiGG, VMH, KEGG or MetaCyc, so a group may be only a fragment of its pathway.
The model names genes by KEGG entries, such as spy:SPy_1139. These are probably homologs, not this organism's own genes.

- 2-Hydroxy-5-methyl-cis,cis-muconate <=> 2-Oxo-5-methyl-cis-muconate in the cytosol. 2-Hydroxy-5-Methyl-Cis,Cis-Muconate 2-Oxo-5-Methyl-Cis-Muconate Isomerase (EC 5.3.2.-), encoded by spy:SPy_1139.
- 4-Methylcatechol + O2 => 2-Hydroxy-5-methyl-cis,cis-muconic semialdehyde + H+ in the cytosol. 4-Methylcatechol:oxygen 2,3-oxidoreductase(decyclizing) (EC 1.13.11.2), encoded by stg:MGAS15252_1632 or too:C7K38_03785.
- 3-Methylcatechol + O2 => 2-Hydroxy-6-oxo-hept-2,4-dienoate + H+ in the cytosol. 3-Methylcatechol:oxygen 2,3-oxidoreductase(decyclizing) (EC 1.13.11.2), encoded by stg:MGAS15252_1632 or too:C7K38_03785.

Genes: spy:SPy_1139, stg:MGAS15252_1632, too:C7K38_03785